One subsystem of M_xanthus_V3_hdca_efflux_Alone_C (BondonMickael/M_xanthus-E_coli-Predation), a genome-scale metabolic model of an organism or community that the file does not name: 10 reactions and 9 genes.
The model file names no subsystems; reactions are grouped by the subsystem or pathway that their identifiers have in BiGG, VMH, KEGG or MetaCyc, so a group may be only a fragment of its pathway.

1. ATP:4-amino-5-hydroxymethyl-2-methylpyrimidine 5-phosphotransferase, EC 2.7.1.49
   Toxopyrimidine + ATP → 4-Amino-5-phosphomethyl-2-methylpyrimidine + ADP + H+  (cytosol)
   Genes: MXAN_5085 and MXAN_2287

2. ATP:4-amino-2-methyl-5-phosphomethylpyrimidine phosphotransferase, EC 2.7.4.7
   4-Amino-5-phosphomethyl-2-methylpyrimidine + ATP + H+ → 4-Amino-2-methyl-5-diphosphomethylpyrimidine + ADP  (cytosol)
   Genes: (MXAN_5085 and MXAN_2287) or MXAN_2287

3. 2-methyl-4-amino-5-hydroxymethylpyrimidine-diphosphate:4-methyl-5-(2-phosphoethyl)-thiazole 2-methyl-4-aminopyridine-5-methenyltransferase [c], EC 2.5.1.3
   4-Amino-2-methyl-5-diphosphomethylpyrimidine + 4-Methyl-5--2-phosphoethyl-thiazole → PPi + Thiamine phosphate  (cytosol)
   Genes: MXAN_5087

4. ATP:thiamin-phosphate phosphotransferase, EC 2.7.4.16
   ATP + H+ + Thiamine phosphate ⇌ ADP + TPP  (cytosol)
   Genes: MXAN_6697

5. thiamine-phosphate diphosphorylase [c], EC 2.5.1.3
   2-(2-Carboxy-4-methylthiazol-5-yl)ethyl phosphate + 4-Amino-2-methyl-5-diphosphomethylpyrimidine + H+ → CO2 + PPi + Thiamine phosphate  (cytosol)
   Genes: MXAN_5087

6. thiC (gene name) [c], EC 4.1.99.17
   AIR + S-Adenosyl-L-methionine ⇌ 4-Amino-5-phosphomethyl-2-methylpyrimidine + CO + 5'-Deoxyadenosine + Formate + H+ + L-Methionine  (cytosol)
   Genes: MXAN_4235

7. glycine oxidase, EC 1.4.3.19
   Glycine + O2 ⇌ H2O2 + Iminoglycine  (cytosol)
   Genes: MXAN_4550 and MXAN_4231

8. glycine oxidase, EC 1.4.3.19
   Glycine + O2 ⇌ H2O2 + Iminoglycine  (cytosol)
   Genes: MXAN_4550 and MXAN_4231

9. 1-Deoxy-D-xylulose-5-phosphate pyruvate-lyase (carboxylating), EC 2.2.1.7
   Glyceraldehyde3-phosphate + H+ + Pyruvate → CO2 + 1-deoxy-D-xylulose5-phosphate  (cytosol)
   Genes: MXAN_4643

10. 2-(2-carboxy-4-methylthiazol-5-yl)ethyl phosphate isomerase, EC 5.3.99.10
   2-[(2R,5Z)-2-Carboxy-4-methylthiazol-5(2H)-ylidene]ethyl phosphate → 2-(2-Carboxy-4-methylthiazol-5-yl)ethyl phosphate  (cytosol)
   Genes: MXAN_3267

Subsystem: Thiamine metabolism